Serotonin and melatonin biosynthesis in Homo sapiens
Subsystem of blankName (saracardoso/Metabolic_Models), a genome-scale metabolic model of Homo sapiens. It holds 13 reactions and 29 genes.

1. MAR04537, EC 1.14.16.4
   O2 + tetrahydrobiopterin + tryptophan → 4alpha-hydroxytetrahydrobiopterin + 5-hydroxy-L-tryptophan  (cytosol)
   Genes: TPH1 or TPH2

2. MAR04545, EC 4.1.1.28
   5-hydroxy-L-tryptophan + H+ → CO2 + serotonin  (cytosol)
   Genes: DDC
   Evidence: PMID 11513473

3. MAR04546, EC 2.3.1.87
   acetyl-CoA + serotonin → CoA + H+ + N-acetyl-serotonin  (cytosol)
   Genes: AANAT

4. MAR04547, EC 2.1.1.4
   N-acetyl-serotonin + SAM → H+ + melatonin + SAH  (cytosol)
   Genes: ASMT

5. MAR04548, EC 1.14.14.1
   6-hydroxymelatonin + H+ ⇌ hydroxide + melatonin  (cytosol)
   Genes: CYP1B1 or CYP1A1 or CYP1A2
   Evidence: PMID 12044950

6. MAR04552
   hydroxide + melatonin → melatonin radical  (cytosol)
   Evidence: PMID 12044950 Closed in the default model.

7. MAR04550, EC 1.13.11.52
   melatonin + O2 → formyl-N-acetyl-5-methoxykynurenamine  (cytosol)
   Genes: IDO1 or IDO2
   Evidence: PMID 12044950, 12044950 Closed in the default model.

8. MAR04558, EC 1.4.3.4
   H2O + O2 + serotonin → 5-hydroxyindoleacetaldehyde + H+ + H2O2 + NH3  (cytosol)
   Genes: MAOB or MAOA Closed in the default model.

9. MAR04559, EC 1.2.1.3
   5-hydroxyindoleacetaldehyde + H2O + NAD+ → 5-hydroxyindoleacetate + 2 H+ + NADH  (cytosol)
   Genes: ALDH3A2 or ALDH2 or ALDH1B1 or ALDH9A1 or ALDH7A1
   Evidence: PMID 8155713, 8605195 Closed in the default model.

10. MAR04560, EC 1.2.3.1
   5-hydroxyindoleacetaldehyde + H2O + O2 → 5-hydroxyindoleacetate + H+ + H2O2  (cytosol)
   Genes: AOX1
   Evidence: PMID 11569919, 16143537

11. MAR04561, EC 1.1.1.1
   5-hydroxyindoleacetaldehyde + H+ + NADPH ⇌ 5-hydroxytryptophol + NADP+  (cytosol)
   Genes: ADHFE1 or ADH6 or ADH1A or ADH7 or ADH1B or ADH5 or ADH4 or ADH1C
   Evidence: PMID 10336614, 10336614, 10336614

12. MAR04563, EC 2.1.1.6
   5-hydroxytryptophol + SAM → 5-methoxytryptophol + H+ + SAH  (cytosol)
   Genes: COMT or LRRC51 or TOMT
   Evidence: PMID 7743212, 11821057

13. MAR04553
   cyclic-3-hydroxymelatonin + H2O → hydroxide + melatonin radical  (cytosol)
   Evidence: PMID 12044950 Closed in the default model.